glycolysis II (from fructose 6-phosphate) in Acidaminococcus intestini
Subsystem of Generated by homology with MetaCyc database (JunGeng/Microbiota-D3), a genome-scale metabolic model of Acidaminococcus intestini. It holds 9 reactions and 8 genes.

- D-glyceraldehyde 3-phosphate + NAD+ + phosphate <=> 3-phospho-D-glyceroyl-phosphate + NADH + H+ in the system. glyceraldehyde-3-phosphate dehydrogenase;NAD-dependent glyceraldehyde-3-phosphate dehydrogenase;NAD+-dependent glyceraldehyde-3-phosphate dehydrogenase;glyceraldehyde 3-phosphate dehydrogenase (EC 1.2.1.12), encoded by gap.
- ATP + 3-phospho-D-glycerate <=> ADP + 3-phospho-D-glyceroyl-phosphate in the system. phosphoglycerate kinase;3-phosphoglycerate kinase (EC 2.7.2.3), encoded by tpiA.
- 2-phospho-D-glycerate <=> 3-phospho-D-glycerate in the system. 2,3-bisphosphoglycerate-independent phosphoglycerate mutase;2,3-bisphosphoglycerate-dependent phosphoglycerate mutase;cofactor-independent phosphoglycerate mutase (EC 5.4.2.12), encoded by gpmI.
- 2-phospho-D-glycerate <=> phosphoenolpyruvate + H2O in the system. enolase;phosphoglycerate enolase;phosphopyruvate hydratase (EC 4.2.1.11), encoded by eno.
- ATP + pyruvate + H2O <=> AMP + phosphoenolpyruvate + 2 H+ + phosphate in the system. phosphoenolpyruvate synthetase;pyruvate, water dikinase (EC 2.7.9.2), encoded by ppsA.
- ADP + phosphoenolpyruvate + H+ => ATP + pyruvate in the system. pyruvate kinase (EC 2.7.1.40), encoded by pyk.
- D-glyceraldehyde 3-phosphate <=> glycerone phosphate in the system. triose phosphate isomerase;D-glyceraldehyde-3-phosphate aldose-ketose-isomerase;triosephosphate isomerase;triose-phosphate isomerase (EC 5.3.1.1), encoded by tpiA.
- beta-D-fructose 1,6-bisphosphate + H2O => beta-D-fructofuranose 6-phosphate + phosphate in the system. fructose-1,6-bisphosphatase;fructose 1,6-bisphosphatase;fructose-1,6-biphosphate phosphatase (EC 3.1.3.11), encoded by glpX.
- ATP + beta-D-fructofuranose 6-phosphate => ADP + beta-D-fructose 1,6-bisphosphate + H+ in the system. 6-phosphofructokinase;6-phosphofructose kinase (EC 2.7.1.11), encoded by NQ562_RS09690.